Squalene and cholesterol synthesis in Staphylococcus aureus subsp aureus 132
Subsystem of AGORA2 Staphylococcus aureus subsp aureus 132, a genome-scale metabolic model of Staphylococcus aureus subsp aureus 132, version 2.01. It holds 5 reactions and 5 genes.

1. Hydroxymethylglutaryl CoA synthase, EC 2.3.3.10
   Coenzyme A + proton + Hydroxymethylglutaryl-CoA ⇌ Acetoacetyl-CoA + Acetyl-CoA + Water  (cytosol)
   Genes: SA132E_RS0114385

2. Mevalonate Kinase (ATP) Cytosol
   ATP + (R)-mevalonate → (R)-5-phosphonatomevalonate(3-) + ADP + proton  (cytosol)
   Genes: SA132E_RS0103640

3. Phosphomevalonate Kinase, Cytosol
   (R)-5-phosphonatomevalonate(3-) + ATP → (R)-5-Diphosphomevalonate + ADP  (cytosol)
   Genes: SA132E_RS0103650

4. Diphosphomevalonate Decarboxylase, Cytosol
   (R)-5-Diphosphomevalonate + ATP → ADP + Carbon dioxide + Isopentenyl diphosphate + hydrogenphosphate  (cytosol)
   Genes: SA132E_RS0103645

5. Isopentenyl-Diphosphate D-Isomerase, EC 5.3.3.2
   Isopentenyl diphosphate ⇌ Dimethylallyl diphosphate  (cytosol)
   Genes: SA132E_RS0113260